# Carbapenem biosynthesis - Ruminococcus sp. FMB-CY1
KEGG pathway ruc00332
Organism: Ruminococcus sp. FMB-CY1 (Prokaryotes > Bacteria > Clostridia > Ruminococcus)
Genes are placed on KEGG's reference pathway by orthology. The organism may not use every step.
Only part of this genome's gene assignments is listed here.
Class: Metabolism > Biosynthesis of other secondary metabolites

Carbapenems are broad-spectrum beta-lactam antibiotics, which are often considered as the antibiotics of last resort. A naturally occurring carbapenem, thienamycin, was first discovered in Streptomyces cattleya. This diagram shows how a simple carbapenem, carbapenem-3-carboxylate, is synthesized from malonyl-CoA and pyrroline-5-carboxylate. For structurally complex carbapenems, such as thienamycin, olivanic acid, epi-thienamycin and carbapenems of the OA-6129 group, uncertainty remains about the mechanism and timing for the inversion of the C-5 carbapenam bridgehead, the desaturation of the C-2/C-3 bond and the attachment of the C-2 and C-6 side chains.

## Reactions
  L-Glutamate => L-Glutamyl 5-phosphate. ATP + L-Glutamate <=> ADP + L-Glutamyl 5-phosphate (R00239, EC 2.7.2.11). Catalysed by glutamate 5-kinase: proB (LCN94_11510).
